One subsystem of blankName (QuantitativeBiology/ai-hackathon-humangem), a genome-scale metabolic model of Homo sapiens: 125 reactions and 151 genes.

1. MAR03965, EC 3.6.1.23
   dUDP + H2O -> dUMP + H+ + Pi  (cytosol)
   Genes: DUT

2. ATP:dUMP phosphotransferase, EC 2.7.4.9
   ADP + dUDP <-> ATP + dUMP  (cytosol)
   Genes: DTYMK

3. ATP diphosphohydrolase (diphosphate-forming), EC 3.6.1.19
   ATP + H2O -> AMP + H+ + PPi  (mitochondria)
   Genes: ITPA

4. ADP phosphohydrolase, EC 3.6.1.5
   ADP + H2O -> AMP + H+ + Pi  (extracellular)
   Genes: ENTPD1 or ENTPD3 or ENTPD8
   Evidence: PMID 11278936

5. ATP:CMP phosphotransferase, EC 2.7.4.14
   ADP + CDP <-> ATP + CMP  (mitochondria)
   Genes: CMPK2
   Evidence: PMID 10462544, 11912132, 132087, 7581800, 8867780

6. ATP:thymidine 5'-phosphotransferase, EC 2.7.1.21
   ATP + thymidine -> ADP + dTMP + H+  (cytosol)
   Genes: TK1
   Evidence: PMID 1063125, 14519855, 3457791

7. UTP phosphohydrolase, EC 3.6.1.39, 3.6.1.5
   H2O + UTP -> H+ + Pi + UDP  (extracellular)
   Genes: ENTPD1 or ENTPD3 or ENTPD8
   Evidence: PMID 15652174, 16752921, 17095758

8. ATP:adenosine 5'-phosphotransferase
   adenosine + ATP -> ADP + AMP + H+  (mitochondria)
   Genes: ADK or DCK

9. GTP phosphohydrolase, EC 3.6.5.1, 3.6.5.2, 3.6.5.3, 3.6.5.4, 3.6.5.5, 3.6.5.6
   GTP + H2O -> GDP + H+ + Pi  (extracellular)
   Genes: ENTPD2 or DNM2 or DNM1L or EEF1A2 or DNM1 or ENTPD1 or EFL1 or EEF1A1 or GFM2 or EEF2 or ENTPD3 or GFM1 or CANT1 or TUFM or ENTPD5 or ENTPD8 or ENTPD4 or ENTPD6 or DNM3
   Evidence: PMID 15652174, 16752921, 17095758

10. ATP:cytidine 5'-phosphotransferase, EC 2.7.1.48
   ATP + cytidine -> ADP + CMP + H+  (cytosol)
   Genes: UCK1 or UCK2 or UCKL1
   Evidence: PMID 132087, 64250

11. ATP:sulfate adenylyltransferase, EC 2.7.7.4
   ATP + H+ + sulfate -> adenylyl sulfate + PPi  (cytosol)
   Genes: PAPSS1 or PAPSS2
   Evidence: PMID 10679223

12. ATP:adenylylsulfate 3'-phosphotransferase, EC 2.7.1.25
   adenylyl sulfate + ATP -> ADP + H+ + PAPS  (cytosol)
   Genes: PAPSS1 or PAPSS2
   Evidence: PMID 10679223, 11931637

13. IDP phosphohydrolase, EC 3.6.1.5, 3.6.1.6
   H2O + IDP -> H+ + IMP + Pi  (extracellular)
   Genes: ENTPD2 or ENTPD1 or ENTPD3 or CANT1 or ENTPD5 or ENTPD8 or ENTPD4 or ENTPD6
   Evidence: PMID 15652174, 16752921, 17095758

14. 5,6-dihydrouracil:NAD+ oxidoreductase, EC 1.3.1.1
   5,6-Dihydrouracil + NAD+ <-> H+ + NADH + uracil  (cytosol)
   Evidence: PMID 1260500

15. deoxyuridine:orthophosphate 2-deoxy-D-ribosyltransferase, EC 2.4.2.3
   2-deoxy-D-ribose-1-phosphate + uracil <-> deoxyuridine + Pi  (cytosol)
   Genes: UPP2 or UPP1
   Evidence: PMID 14038100, 14156740, 6198074, 7838140

16. ATP:deoxyuridine 5'-phosphotransferase, EC 2.7.1.21
   ATP + deoxyuridine -> ADP + dUMP + H+  (cytosol)
   Genes: TK1
   Evidence: PMID 1063125, 16630572, 3457791

17. ATP:thymidine 5'-phosphotransferase, EC 2.7.1.21
   ATP + thymidine -> ADP + dTMP + H+  (mitochondria)
   Genes: TK2
   Evidence: PMID 1063125, 14519855, 3457791

18. dCDP nucleotidohydrolase, EC 3.6.1.12
   dCDP + H2O -> dCMP + H+ + Pi  (cytosol)
   Genes: DCTPP1
   Evidence: PMID 6121703

19. dCMP aminohydrolase, EC 3.5.4.12
   dCMP + H2O -> dUMP + NH3  (cytosol)
   Genes: DCTD
   Evidence: PMID 8448179

20. MAR08450, EC 2.7.4.14
   dCDP + dGDP <-> dCMP + dGTP  (cytosol)
   Genes: CMPK1

21. MAR08452, EC 2.7.4.14
   2 dCDP <-> dCMP + dCTP  (cytosol)
   Genes: CMPK1

22. MAR08454, EC 2.7.4.14
   dADP + dCDP <-> dATP + dCMP  (cytosol)
   Genes: CMPK1

23. MAR07802, EC 2.7.4.3
   2 dADP <-> dAMP + dATP  (cytosol)
   Genes: AK5

24. MAR07869, EC 2.7.4.14
   dADP + UDP <-> dATP + UMP  (cytosol)
   Genes: CMPK1

25. MAR08469, EC 2.7.4.14
   CDP + dADP <-> CMP + dATP  (cytosol)
   Genes: CMPK1

26. MAR07863, EC 2.7.4.14
   CDP + UDP <-> CTP + UMP  (cytosol)
   Genes: CMPK1

27. MAR08463, EC 2.7.4.14
   CDP + dCDP <-> CTP + dCMP  (cytosol)
   Genes: CMPK1

28. MAR08465, EC 2.7.4.14
   2 CDP <-> CMP + CTP  (cytosol)
   Genes: CMPK1

29. MAR08456, EC 2.7.4.14
   dCDP + UDP <-> dCMP + UTP  (cytosol)
   Genes: CMPK1

30. MAR08461, EC 2.7.4.3
   dCDP + GDP <-> dCMP + GTP  (cytosol)
   Genes: AK5

31. MAR07865, EC 2.7.4.14
   2 UDP <-> UMP + UTP  (cytosol)
   Genes: CMPK1

32. MAR07867, EC 2.7.4.14
   GDP + UDP <-> GTP + UMP  (cytosol)
   Genes: CMPK1

33. MAR07871, EC 2.7.4.14
   dCDP + UDP <-> dCTP + UMP  (cytosol)
   Genes: CMPK1

34. MAR08471, EC 2.7.4.14
   CDP + dCDP <-> CMP + dCTP  (cytosol)
   Genes: CMPK1

35. MAR07873, EC 2.7.4.14
   dGDP + UDP <-> dGTP + UMP  (cytosol)
   Genes: CMPK1

36. MAR08448, EC 2.7.4.14
   CDP + dGDP <-> CMP + dGTP  (cytosol)
   Genes: CMPK1

37. MAR08467, EC 2.7.4.14
   CDP + UDP <-> CMP + UTP  (cytosol)
   Genes: CMPK1

38. ATP:deoxyguanosine 5'-phosphotransferase, EC 2.7.1.113
   ATP + deoxyguanosine -> ADP + dGMP + H+  (mitochondria)
   Genes: DGUOK
   Evidence: PMID 15748706

39. MAR08481
   dADP + dGDP <-> dATP + dGMP  (mitochondria)

40. ATP:deoxyadenosine 5'-phosphotransferase, EC 2.7.1.76
   ATP + deoxyadenosine -> ADP + dAMP + H+  (cytosol)
   Genes: ADA
   Evidence: PMID 11812127, 202960

41. 10-formyltetrahydrofolate:5'-phosphoribosylglycinamide formyltransferase, EC 2.1.2.2
   10-formyl-THF + GAR -> H+ + N-formyl-GAR + THF  (cytosol)
   Genes: GART
   Evidence: PMID 11381136, 4084560, 9265631

42. Guanosine aminohydrolase, EC 3.5.4.15
   guanosine + H2O -> NH3 + xanthosine  (cytosol)
   Evidence: PMID 10348987, 14725335

43. MAR07162, EC 2.7.7.8
   Pi + RNA -> 0.18 ADP + 0.3 CDP + 0.34 GDP + 0.18 UDP  (cytosol)
   Genes: (POLR3G or POLR3GL) and (PAPOLA or PAPOLG or TENT2 or PAPOLB) and (TUT7 or TUT4 or TUT1) and POLR2J and POLR3B and POLR2B and POLR3E and POLR1H and POLR1A and POLR2E and POLRMT and POLR2F and POLR3H and POLR2C and POLR2I and MTPAP and POLR1B and POLR3F and POLR1E and POLR2D and POLR2K and POLR3A and POLR3K and POLR2H and POLR2G and POLR3D and POLR1C and POLR2L and POLR2A and POLR3C and POLR1D

44. MAR03967, EC 2.7.4.14
   CDP + GDP <-> CMP + GTP  (cytosol)
   Genes: CMPK1

45. ATP:CMP phosphotransferase, EC 2.7.4.14, 2.7.4.25
   ADP + CDP <-> ATP + CMP  (cytosol)
   Genes: CMPK1
   Evidence: PMID 10462544, 11912132, 132087, 7581800, 8867780

46. MAR07164, EC 3.1.11.2
   H2O + RNA -> 0.18 AMP + 0.3 CMP + 0.34 GMP + H+ + 0.18 UMP  (cytosol)
   Genes: (RAD1 and RAD9A) or TREX2 or TREX1

47. adenosine 5'-monophosphate phosphohydrolase, EC 3.1.3.5
   AMP + H2O -> adenosine + Pi  (lysosome)
   Genes: NT5C2 or NT5C1A or NT5C3A or NT5C or NT5E or NT5C3B or NT5C1B or NT5M

48. uridine 5'-monophosphate phosphohydrolase, EC 3.1.3.5
   H2O + UMP -> Pi + uridine  (lysosome)
   Genes: NT5C2 or NT5C1A or NT5C3A or NT5C or NT5E or NT5C3B or NT5C1B or NT5M

49. cytidine-5'-monophosphate phosphohydrolase, EC 3.1.3.5
   CMP + H2O -> cytidine + Pi  (lysosome)
   Genes: NT5C2 or NT5C1A or NT5C3A or NT5C or NT5E or NT5C3B or NT5C1B or NT5M

50. thymidylate 5'-phosphohydrolase, EC 3.1.3.-
   dTMP + H2O -> Pi + thymidine  (lysosome)
   Genes: NT5C2 or NT5C1A or NT5C3A or NT5C or NT5E or NT5C3B or NT5C1B or NT5M

51. guanosine 5'-monophosphate phosphohydrolase, EC 3.1.3.5
   GMP + H2O -> guanosine + Pi  (lysosome)
   Genes: NT5C2 or NT5C1A or NT5C3A or NT5C or NT5E or NT5C3B or NT5C1B or NT5M

52. MAR07800, EC 2.7.4.3
   ADP + GDP <-> AMP + GTP  (cytosol)
   Genes: AK5

53. MAR07801, EC 2.7.4.10
   ADP + GDP <-> AMP + GTP  (mitochondria)
   Genes: AK3

54. MAR07866, EC 2.7.4.14
   2 UDP <-> UMP + UTP  (nucleus)
   Genes: CMPK1

55. MAR07864, EC 2.7.4.14
   CDP + UDP <-> CTP + UMP  (nucleus)
   Genes: CMPK1

56. nucleoside-triphosphate:RNA nucleotidyltransferase (DNA-directed), EC 2.7.7.6, 2.7.7.19, 2.7.7.52
   0.18 ATP + 0.3 CTP + 0.34 GTP + 0.18 UTP -> PPi + RNA  (nucleus)
   Genes: (POLR3G or POLR3GL) and (PAPOLA or PAPOLG or TENT2 or PAPOLB) and (TUT7 or TUT4 or TUT1) and POLR2J and POLR3B and POLR2B and POLR3E and POLR1H and POLR1A and POLR2E and POLRMT and POLR2F and POLR3H and POLR2C and POLR2I and MTPAP and POLR1B and POLR3F and POLR1E and POLR2D and POLR2K and POLR3A and POLR3K and POLR2H and POLR2G and POLR3D and POLR1C and POLR2L and POLR2A and POLR3C and POLR1D

57. ATP:CDP phosphotransferase, EC 2.7.4.6
   ADP + CTP <-> ATP + CDP  (nucleus)
   Genes: NME1 or NME2

58. MAR08449, EC 2.7.4.14
   CDP + dGDP <-> CMP + dGTP  (nucleus)
   Genes: CMPK1

59. Deoxynucleoside triphosphate:DNA deoxynucleotidyltransferase, EC 2.7.7.7
   0.3 dATP + 0.2 dCTP + 0.2 dGTP + 0.3 dTTP -> DNA + PPi  (nucleus)
   Genes: (POLE4 and POLE3) or (POLD1 and POLD3 and POLD2 and POLD4) or (POLA2 and POLA1) or (POLA2 and POLD1 and POLD3 and POLE2 and POLA1 and POLD2 and POLE4 and POLE3 and POLD4 and POLE) or REV3L or POLQ or POLB or POLI or RFC5 or TENT4A or POLK or POLM or POLN or POLG or POLL or POLH or POLG2

60. MAR07163, EC 3.1.11.2
   DNA + H2O -> 0.3 dAMP + 0.2 dCMP + 0.2 dGMP + 0.3 dTMP + H+  (nucleus)
   Genes: (RAD1 and RAD9A) or TREX2 or TREX1

61. MAR08451, EC 2.7.4.14
   dCDP + dGDP <-> dCMP + dGTP  (nucleus)
   Genes: CMPK1

62. MAR08453, EC 2.7.4.14
   2 dCDP <-> dCMP + dCTP  (nucleus)
   Genes: CMPK1

63. MAR08455, EC 2.7.4.14
   dADP + dCDP <-> dATP + dCMP  (nucleus)
   Genes: CMPK1

64. MAR07870, EC 2.7.4.14
   dADP + UDP <-> dATP + UMP  (nucleus)
   Genes: CMPK1

65. ATP:dADP phosphotransferase, EC 2.7.4.6
   ADP + dATP <-> ATP + dADP  (nucleus)
   Genes: NME1 or NME2

66. MAR08470, EC 2.7.4.14
   CDP + dADP <-> CMP + dATP  (nucleus)
   Genes: CMPK1

67. MAR07868, EC 2.7.4.14
   GDP + UDP <-> GTP + UMP  (nucleus)
   Genes: CMPK1

68. MAR07872, EC 2.7.4.14
   dCDP + UDP <-> dCTP + UMP  (nucleus)
   Genes: CMPK1

69. ATP:dCDP phosphotransferase, EC 2.7.4.6
   ADP + dCTP <-> ATP + dCDP  (nucleus)
   Genes: NME1 or NME2

70. MAR08457, EC 2.7.4.14
   dCDP + UDP <-> dCMP + UTP  (nucleus)
   Genes: CMPK1

71. ATP:dCMP phosphotransferase, EC 2.7.4.14
   ADP + dCDP <-> ATP + dCMP  (nucleus)
   Genes: CMPK1

72. MAR08460, EC 2.7.4.14
   CDP + dCDP <-> CTP + dCMP  (nucleus)
   Genes: CMPK1

73. MAR08466, EC 2.7.4.14
   2 CDP <-> CMP + CTP  (nucleus)
   Genes: CMPK1

74. MAR08462, EC 2.7.4.14
   dCDP + GDP <-> dCMP + GTP  (nucleus)
   Genes: CMPK1

75. ATP:deoxycitidine 5'-phosphotransferase, EC 2.7.1.74
   ADP + dCMP + H+ <-> ATP + deoxycytidine  (nucleus)
   Genes: DCK

76. MAR08479, EC 2.7.1.74
   dCMP + H+ + UDP <-> deoxycytidine + UTP  (nucleus)
   Genes: DCK

77. deoxycytidine aminohydrolase, EC 3.5.4.5
   deoxycytidine + H2O -> deoxyuridine + NH3  (nucleus)
   Genes: AICDA

78. ATP:UDP phosphotransferase, EC 2.7.4.6
   ADP + UTP <-> ATP + UDP  (nucleus)
   Genes: NME1 or NME2

79. MAR08468, EC 2.7.4.14
   CDP + UDP <-> CMP + UTP  (nucleus)
   Genes: CMPK1

80. MAR08472, EC 2.7.4.14
   CDP + dCDP <-> CMP + dCTP  (nucleus)
   Genes: CMPK1

81. MAR07874, EC 2.7.4.14
   dGDP + UDP <-> dGTP + UMP  (nucleus)
   Genes: CMPK1

82. ATP:dGDP phosphotransferase, EC 2.7.4.6
   ADP + dGTP <-> ATP + dGDP  (nucleus)
   Genes: NME1 or NME2

83. ATP:UMP phosphotransferase, EC 2.7.4.14
   ADP + UDP <-> ATP + UMP  (nucleus)
   Genes: CMPK1

84. ATP:CMP phosphotransferase, EC 2.7.4.14
   ADP + CDP <-> ATP + CMP  (nucleus)
   Genes: CMPK1

85. MAR08464, EC 2.7.4.14
   CDP + GDP <-> CMP + GTP  (nucleus)
   Genes: CMPK1

86. ATP:UMP phosphotransferase, EC 2.7.4.14
   ADP + UDP <-> ATP + UMP  (mitochondria)
   Genes: CMPK2

87. uridine 5'-monophosphate phosphohydrolase
   H2O + UMP -> Pi + uridine  (mitochondria)
   Genes: NT5C2 or NT5C1A or NT5C3A or NT5C or NT5E or NT5C3B or NT5C1B or NT5M

88. ATP:dIDP phosphotransferase, EC 2.7.4.6
   ADP + dITP <-> ATP + dIDP  (cytosol)
   Genes: NME3 or NME4 or NME7 or NME6 or NME1 or NME2

89. MAR07879, EC 3.6.1.19
   dITP + H2O -> dIMP + H+ + PPi  (cytosol)
   Genes: ITPA

90. MAR07880, EC 3.1.3.-
   dIMP + H2O -> deoxyinosine + Pi  (cytosol)
   Genes: NT5C

91. ATP:dIDP phosphotransferase, EC 2.7.4.6
   ADP + dITP <-> ATP + dIDP  (nucleus)
   Genes: NME1 or NME2

92. ATP:GDP phosphotransferase, EC 2.7.4.6
   ADP + GTP <-> ATP + GDP  (nucleus)
   Genes: NME1 or NME2

93. ATP:UDP phosphotransferase, EC 2.7.4.6
   ADP + UTP <-> ATP + UDP  (mitochondria)
   Genes: NME3 or NME4 or NME7 or AK9 or NME6 or NME1 or NME2

94. ATP:dTDP phosphotransferase, EC 2.7.4.6
   ADP + dTTP <-> ATP + dTDP  (mitochondria)
   Genes: NME3 or NME4 or NME7 or AK9 or NME6 or NME1 or NME2

95. ATP:dTDP phosphotransferase, EC 2.7.4.6
   ADP + dTTP <-> ATP + dTDP  (nucleus)
   Genes: NME1 or NME2

96. ATP:dUDP phosphotransferase, EC 2.7.4.6
   ADP + dUTP <-> ATP + dUDP  (nucleus)
   Genes: NME1 or NME2

97. ATP:dCDP phosphotransferase, EC 2.7.4.6
   ADP + dCTP <-> ATP + dCDP  (mitochondria)
   Genes: NME3 or NME4 or NME7 or AK9 or NME6 or NME1 or NME2

98. ATP:IDP phosphotransferase, EC 2.7.4.6
   ADP + ITP <-> ATP + IDP  (nucleus)
   Genes: NME1 or NME2

99. ATP:dIDP phosphotransferase, EC 2.7.4.6
   ADP + dITP <-> ATP + dIDP  (mitochondria)
   Genes: NME3 or NME4 or NME7 or AK9 or NME6 or NME1 or NME2

100. ATP:IDP phosphotransferase, EC 2.7.4.6
   ADP + ITP <-> ATP + IDP  (mitochondria)
   Genes: NME3 or NME4 or NME7 or AK9 or NME6 or NME1 or NME2

101. Guanosine 3',5'-cyclic phosphate 5'-nucleotidohydrolase, EC 3.1.4.35
   cGMP + H2O -> GMP + H+  (nucleus)
   Genes: PDE4A or PDE8A or PDE6C or PDE4C or PDE10A or PDE8B or PDE4D or PDE1A or PDE1B or PDE11A or PDE6A or PDE6B or PDE5A or PDE6H or PDE3B or PDE1C or PDE9A or PDE7B or PDE3A or PDE4B or PDE6G or PDE2A or PDE7A

102. Guanosine 3',5'-cyclic phosphate 5'-nucleotidohydrolase, EC 3.1.4.17
   cGMP + H2O -> GMP + H+  (Golgi apparatus)
   Genes: PDE4A or PDE8A or PDE6C or PDE4C or PDE10A or PDE8B or PDE4D or PDE1A or PDE1B or PDE11A or PDE6A or PDE6B or PDE5A or PDE6H or PDE3B or PDE1C or PDE9A or PDE7B or PDE3A or PDE4B or PDE6G or PDE2A or PDE7A

103. adenosine 3',5'-phosphate 5'-nucleotidohydrolase, EC 3.1.4.17
   cAMP + H2O -> AMP + H+  (Golgi apparatus)
   Genes: PDE4A or PDE8A or PDE6C or PDE4C or PDE10A or PDE8B or PDE4D or PDE1A or PDE1B or PDE11A or PDE6A or PDE6B or PDE5A or PDE6H or PDE3B or PDE1C or PDE9A or PDE7B or PDE3A or PDE4B or PDE6G or PDE2A or PDE7A

104. ADP-glucose glucose-1-phosphohydrolase, EC 3.6.1.13
   ADP-glucose + H2O -> AMP + glucose-1-phosphate + 2 H+  (cytosol)
   Genes: NUDT5 or ADPRM or NUDT9

105. ADPmannose sugarphosphohydrolase, EC 3.6.1.13
   ADP-mannose + H2O -> AMP + 2 H+ + mannose-1-phosphate  (cytosol)
   Genes: NUDT5 or ADPRM or NUDT9

106. ATP:cytidine 5'-phosphotransferase
   ATP + cytidine -> ADP + CMP + H+  (mitochondria)
   Genes: UCK1 or UCK2 or UCKL1

107. Cytidine aminohydrolase, EC 3.5.4.5
   cytidine + H2O -> NH3 + uridine  (nucleus)
   Genes: AICDA

108. deoxyadenosine aminohydrolase, EC 3.5.4.4
   deoxyadenosine + H2O -> deoxyinosine + NH3  (extracellular)
   Genes: ADA

109. ATP diphosphohydrolase (phosphate-forming), EC 3.6.1.5, 3.6.1.6, 3.6.1.42
   ATP + 2 H2O -> AMP + 2 H+ + 2 Pi  (extracellular)
   Genes: ENTPD2 or ENTPD1 or ENTPD3 or CANT1 or ENTPD5 or ENTPD8 or ENTPD4 or ENTPD6

110. ATP:deoxycitidine 5'-phosphotransferase
   ADP + dCMP + H+ <-> ATP + deoxycytidine  (mitochondria)
   Genes: DCK

111. NADPH:oxidized-thioredoxin oxidoreductase, EC 1.8.1.9
   H+ + NADPH + oxidized thioredoxin -> NADP+ + thioredoxin  (mitochondria)
   Genes: TXNRD2
   Evidence: PMID 5553404, 5671058

112. dUTP nucleotidohydrolase, EC 3.6.1.23
   dUTP + H2O -> dUMP + H+ + PPi  (nucleus)
   Genes: DUT

113. ATP:inosine 5'-phosphotransferase
   ATP + inosine -> ADP + H+ + IMP  (mitochondria)

114. UDP phosphohydrolase, EC 3.6.1.6
   H2O + UDP -> H+ + Pi + UMP  (Golgi apparatus)
   Genes: CANT1 or ENTPD4 or ENTPD6

115. adenosine:phosphate alpha-D-ribosyltransferase, EC 2.4.2.1
   adenosine + Pi <-> adenine + ribose-1-phosphate  (cytosol)
   Genes: PNP

116. uridine 5'-monophosphate phosphohydrolase, EC 3.1.3.5
   H2O + UMP -> Pi + uridine  (extracellular)
   Genes: NT5C3A or NT5E

117. XTP pyrophosphohydrolase, EC 3.6.1.19
   H2O + XTP -> H+ + PPi + xanthosine-5-phosphate  (cytosol)
   Genes: ITPA

118. Inosine 5'-triphosphate pyrophosphohydrolase, EC 3.6.1.19
   H2O + ITP -> H+ + IMP + PPi  (cytosol)
   Genes: ITPA

119. 2'-deoxycytidine 5'-monophosphate phosphohydrolase, EC 3.1.3.2
   dCMP + H2O -> deoxycytidine + Pi  (lysosome)
   Genes: ACP2

120. 2'-deoxyadenosine 5'-monophosphate phosphohydrolase, EC 3.1.3.2
   dAMP + H2O -> deoxyadenosine + Pi  (lysosome)
   Genes: ACP2

121. 2'-deoxyguanosine 5'-monophosphate phosphohydrolase, EC 3.1.3.2
   dGMP + H2O -> deoxyguanosine + Pi  (lysosome)
   Genes: ACP2

122. ADPribose Diphosphatase, Mitochondrial, EC 3.6.1.13
   H2O + ADP-ribose -> AMP + 2 H+ + ribose-5-phosphate  (mitochondria)
   Genes: NUDT9
   Evidence: PMID 12427752, 12948489, 15347676

123. ATP:dUMP phosphotransferase, EC 2.7.4.4, 2.7.4.9
   ATP + dUMP -> ADP + dUDP  (mitochondria)
   Genes: DTYMK
   Evidence: PMID 13363863

124. ATP:deoxyuridine 5'-phosphotransferase, EC 2.7.1.21
   ATP + deoxyuridine -> ADP + dUMP + H+  (mitochondria)
   Genes: TK2

125. 2'-deoxyuridine 5'-monophosphate phosphohydrolase, EC 3.1.3.-
   dUMP + H2O -> deoxyuridine + Pi  (mitochondria)
   Genes: NT5C or NT5M

Genes: DUT, ITPA, CMPK1, DTYMK, ENTPD1, ENTPD3, ENTPD8, CMPK2, TK1, ADK, DCK, ENTPD2, DNM2, DNM1L, EEF1A2, DNM1, EFL1, EEF1A1, GFM2, EEF2, GFM1, CANT1, TUFM, ENTPD5, ENTPD4, ENTPD6, DNM3, UCK1, UCK2, UCKL1, PAPSS1, PAPSS2, TK2, DCTD, DCTPP1, DGUOK, ADA, UPP2, UPP1, GART, NT5C, NT5M, POLE4, POLE3, POLD1, POLD3, POLD2, POLD4, POLA2, POLA1, POLE2, POLE, REV3L, POLQ, POLB, POLI, RFC5, TENT4A, POLK, POLM, POLN, POLG, POLL, POLH, POLG2, POLR3G, POLR3GL, PAPOLA, PAPOLG, TENT2, PAPOLB, TUT7, TUT4, TUT1, POLR2J, POLR3B, POLR2B, POLR3E, POLR1H, POLR1A, POLR2E, POLRMT, POLR2F, POLR3H, POLR2C, POLR2I, MTPAP, POLR1B, POLR3F, POLR1E, POLR2D, POLR2K, POLR3A, POLR3K, POLR2H, POLR2G, POLR3D, POLR1C, POLR2L, POLR2A, POLR3C, POLR1D, RAD1, RAD9A, TREX2, TREX1, NT5C2, NT5C1A, NT5C3A, NT5E, NT5C3B, NT5C1B, AK5, AK3, NME3, NME4, NME7, NME6, NME1, NME2, AK9, PDE4A, PDE8A, PDE6C, PDE4C, PDE10A, PDE8B, PDE4D, PDE1A, PDE1B, PDE11A, PDE6A, PDE6B, PDE5A, PDE6H, PDE3B, PDE1C, PDE9A, PDE7B, PDE3A, PDE4B, PDE6G, PDE2A, PDE7A, NUDT5, ADPRM, NUDT9, AICDA, TXNRD2, PNP, ACP2

Subsystem: Nucleotide metabolism